# Metabolic pathways - Yersinia pseudotuberculosis EP2/+ (part 5 of 9)
KEGG pathway ypr01100
Organism: Yersinia pseudotuberculosis EP2/+ (Prokaryotes > Bacteria > Enterobacteria > Yersinia)
Genes are placed on KEGG's reference pathway by orthology. The organism may not use every step.

Phosphatidylethanolamine (PE) biosynthesis, PA => PS => PE (module M00093, complete in this genome):
(3) Phosphatidylserine <=> Phosphatidylethanolamine. Phosphatidylserine <=> Phosphatidylethanolamine + CO2 (R02055, EC 4.1.1.65). Catalysed by phosphatidylserine decarboxylase: psd (BZ20_1695).

Arginine biosynthesis, ornithine => arginine (module M00844, complete in this genome):
(1) Carbamoyl phosphate + L-Ornithine <=> L-Citrulline. Carbamoyl phosphate + L-Ornithine <=> Orthophosphate + L-Citrulline (R01398, EC 2.1.3.3). Catalysed by ornithine carbamoyltransferase: argF (BZ20_1580).
(2) L-Citrulline + L-Aspartate <=> N-(L-Arginino)succinate. ATP + L-Citrulline + L-Aspartate <=> AMP + Diphosphate + N-(L-Arginino)succinate (R01954, EC 6.3.4.5). Catalysed by argininosuccinate synthase: argG (BZ20_384).
(3) N-(L-Arginino)succinate <=> L-Arginine + Fumarate. N-(L-Arginino)succinate <=> Fumarate + L-Arginine (R01086, EC 4.3.2.1). Catalysed by argininosuccinate lyase: argH (BZ20_2010).

Cysteine biosynthesis, serine => cysteine (module M00021, complete in this genome):
(1) L-Serine <=> O-Acetyl-L-serine. L-Serine + Acetyl-CoA <=> O-Acetyl-L-serine + CoA (R00586, EC 2.3.1.30). Catalysed by serine O-acetyltransferase: cysE (BZ20_2056).
(2) O-Acetyl-L-serine + Hydrogen sulfide <=> L-Cysteine. O-Acetyl-L-serine + Hydrogen sulfide <=> L-Cysteine + Acetate (R00897, EC 2.5.1.47). Catalysed by cysteine synthase: BZ20_1077, BZ20_2235, cysK (BZ20_3487).

Glutathione biosynthesis, glutamate => glutathione (module M00118, complete in this genome):
(1) L-Glutamate <=> gamma-L-Glutamyl-L-cysteine. ATP + L-Glutamate + L-Cysteine <=> ADP + Orthophosphate + gamma-L-Glutamyl-L-cysteine (R00894, EC 6.3.2.2). Catalysed by glutamate---cysteine ligase: gshA (BZ20_1224).
(2) gamma-L-Glutamyl-L-cysteine <=> Glutathione. ATP + gamma-L-Glutamyl-L-cysteine + Glycine <=> ADP + Orthophosphate + Glutathione (R00497, EC 6.3.2.3). Catalysed by glutathione synthase: gshB (BZ20_2989).

Phosphate acetyltransferase-acetate kinase pathway, acetyl-CoA => acetate (module M00579, complete in this genome):
(1) Acetyl-CoA <=> Acetyl phosphate. Acetyl-CoA + Orthophosphate <=> CoA + Acetyl phosphate (R00230, EC 2.3.1.8). Catalysed by phosphate acetyltransferase: pta (BZ20_3612).
(2) Acetyl phosphate <=> Acetate. ATP + Acetate <=> ADP + Acetyl phosphate (R00315, EC 2.7.2.1). Catalysed by acetate kinase: ackA (BZ20_3613).

Glycogen degradation, glycogen => glucose-6P (module M00855, complete in this genome):
(1) Starch <=> D-Glucose 1-phosphate. Starch + Orthophosphate <=> Amylose + D-Glucose 1-phosphate (R02111, EC 2.4.1.1). Catalysed by glycogen phosphorylase: glgP (BZ20_2311), glgP (BZ20_2319); 4-alpha-glucanotransferase: malQ (BZ20_2320); glycogen debranching enzyme: glgX (BZ20_2308).
(2) D-Glucose 1-phosphate <=> D-Glucose 6-phosphate (R08639, EC 5.4.2.2). Catalysed by phosphoglucomutase: pgm (BZ20_3249).

Proline degradation, proline => glutamate (module M00970, complete in this genome):
(1) L-Proline <=> (S)-1-Pyrroline-5-carboxylate. L-Proline + Quinone <=> (S)-1-Pyrroline-5-carboxylate + Hydroquinone (R01253, EC 1.5.5.2). Catalysed by RHH-type transcriptional regulator, proline utilization regulon repressor / proline dehydrogenase / delta 1-pyrroline-5-carboxylate dehydrogenase: BZ20_252.
(2) (S)-1-Pyrroline-5-carboxylate <=> L-Glutamate 5-semialdehyde. L-Glutamate 5-semialdehyde <=> (S)-1-Pyrroline-5-carboxylate + H2O (R03314). Non-enzymatic.
(3) L-Glutamate 5-semialdehyde <=> L-Glutamate. L-Glutamate 5-semialdehyde + NADP+ + H2O <=> L-Glutamate + NADPH + H+ (R13148, EC 1.2.1.88). Catalysed by RHH-type transcriptional regulator, proline utilization regulon repressor / proline dehydrogenase / delta 1-pyrroline-5-carboxylate dehydrogenase: BZ20_252.

UDP-ManNAcA biosynthesis, UDP-GlcNAc => UDP-ManNAcA (module M01014, complete in this genome):
(1) UDP-N-acetyl-alpha-D-glucosamine <=> UDP-N-acetyl-D-mannosamine (R00420, EC 5.1.3.14). Catalysed by UDP-N-acetylglucosamine 2-epimerase (non-hydrolysing): BZ20_1955.
(2) UDP-N-acetyl-D-mannosamine <=> UDP-N-acetyl-D-mannosaminouronate. UDP-N-acetyl-D-mannosamine + 2 NAD+ + H2O <=> UDP-N-acetyl-D-mannosaminouronate + 2 NADH + 2 H+ (R03317, EC 1.1.1.336). Catalysed by UDP-N-acetyl-D-mannosaminuronic acid dehydrogenase: BZ20_1954.

Reductive pentose phosphate cycle (Calvin cycle) (module M00165, partly present):
(1) CO2 + D-Ribulose 1,5-bisphosphate <=> 3-Phospho-D-glycerate. Reaction R00024. No gene is listed for this step.
(2) 3-Phospho-D-glycerate <=> 3-Phospho-D-glyceroyl phosphate. Reaction R01512 (BZ20_3000), as in step 7 of module M00001.
(3) 3-Phospho-D-glyceroyl phosphate <=> D-Glyceraldehyde 3-phosphate. Reaction R01061 (gap), as in step 6 of module M00001.
(4) D-Glyceraldehyde 3-phosphate <=> Glycerone phosphate. Reaction R01015 (tpiA), as in step 5 of module M00001.
(5) D-Glyceraldehyde 3-phosphate + Glycerone phosphate <=> D-Fructose 1,6-bisphosphate. Reaction R01068 (BZ20_2290, fbaA), as in step 4 of module M00001.
(6) D-Fructose 1,6-bisphosphate <=> D-Fructose 6-phosphate. Reaction R00762 (glpX, BZ20_1652), as in step 8 of module M00003.
(7) D-Fructose 6-phosphate + D-Glyceraldehyde 3-phosphate <=> D-Erythrose 4-phosphate + D-Xylulose 5-phosphate. Reaction R01067 (BZ20_1241, BZ20_1242, tkt), as in step 8 of module M00004.
(8) D-Erythrose 4-phosphate + Glycerone phosphate <=> Sedoheptulose 1,7-bisphosphate. Sedoheptulose 1,7-bisphosphate <=> Glycerone phosphate + D-Erythrose 4-phosphate (R01829, EC 4.1.2.13). Catalysed by fructose-bisphosphate aldolase, class II: BZ20_2290, fbaA.
(9) From the product of step 7: D-Erythrose 4-phosphate + D-Fructose 6-phosphate <=> Sedoheptulose 7-phosphate + D-Glyceraldehyde 3-phosphate. Reaction R08575 (tal), as in step 7 of module M00004.
(10) From the product of step 8: Sedoheptulose 1,7-bisphosphate <=> Sedoheptulose 7-phosphate. Reaction R01845. No gene is listed for this step.
(11) Sedoheptulose 7-phosphate + D-Glyceraldehyde 3-phosphate <=> D-Ribose 5-phosphate + D-Xylulose 5-phosphate. Reaction R01641 (BZ20_1241, BZ20_1242, tkt), as in step 6 of module M00004.
(12) D-Ribose 5-phosphate <=> D-Ribulose 5-phosphate. Reaction R01056 (rpiA, rpiB), as in step 5 of module M00004.
(13) From the product of step 11: D-Xylulose 5-phosphate <=> D-Ribulose 5-phosphate. Reaction R01529 (rpe), as in step 4 of module M00004.
(14) D-Ribulose 5-phosphate <=> D-Ribulose 1,5-bisphosphate. ATP + D-Ribulose 5-phosphate <=> ADP + D-Ribulose 1,5-bisphosphate (R01523, EC 2.7.1.19). Catalysed by phosphoribulokinase: BZ20_2369.

Reductive citrate cycle (Arnon-Buchanan cycle) (module M00173, partly present):
(1) Acetyl-CoA <=> Pyruvate. Reaction R01196 (nifJ), as in the alternative to steps 1-3 of module M00307. Alternatively: Reaction R10866 (nifJ), as in the alternative to steps 1-3 of module M00307.
(2) Pyruvate <=> Phosphoenolpyruvate. ATP + Pyruvate + H2O <=> AMP + Phosphoenolpyruvate + Orthophosphate (R00199, EC 2.7.9.2). Catalysed by pyruvate, water dikinase: ppsA (BZ20_3925).
(3) Phosphoenolpyruvate <=> Oxaloacetate. Orthophosphate + Oxaloacetate <=> H2O + Phosphoenolpyruvate + CO2 (R00345, EC 4.1.1.31). Catalysed by phosphoenolpyruvate carboxylase: BZ20_2014.
(4) Oxaloacetate <=> (S)-Malate. Reaction R00342 (mdh), as in step 10 of module M00009.
(5) (S)-Malate <=> Fumarate. Reaction R01082 (fumA, fumC), as in step 9 of module M00009.
(6) Fumarate <=> Succinate. Reaction R02164 (sdhA, sdhB, sdhC, sdhD, frdA, frdB, frdC, frdD), as in step 8 of module M00009.
(7) Succinate <=> Succinyl-CoA. Reaction R00405 (sucD, sucC), as in step 7 of module M00009.
(8) Succinyl-CoA <=> 2-Oxoglutarate. Reaction R01197. No gene is listed for this step.
(9) 2-Oxoglutarate <=> Isocitrate. Reaction R00267 (icd), as in step 3 of module M00009.
(10) Isocitrate <=> cis-Aconitate. Reaction R01900 (acnA, acnB), as in step 2 of module M00009.
(11) cis-Aconitate <=> Citrate. Reaction R01325 (acnA, acnB), as in step 2 of module M00009.
(12) Citrate <=> (3S)-Citryl-CoA. Reaction R01322. No gene is listed for this step.
(13) (3S)-Citryl-CoA <=> Oxaloacetate + Acetyl-CoA. Reaction R00354. No gene is listed for this step.

C5 isoprenoid biosynthesis, non-mevalonate pathway (module M00096, partly present):
(1) D-Glyceraldehyde 3-phosphate + Pyruvate <=> 1-Deoxy-D-xylulose 5-phosphate. Pyruvate + D-Glyceraldehyde 3-phosphate <=> 1-Deoxy-D-xylulose 5-phosphate + CO2 (R05636, EC 2.2.1.7). Catalysed by 1-deoxy-D-xylulose-5-phosphate synthase: dxs (BZ20_1106).
(2) 1-Deoxy-D-xylulose 5-phosphate <=> 2-C-Methyl-D-erythritol 4-phosphate. 2-C-Methyl-D-erythritol 4-phosphate + NADP+ <=> 1-Deoxy-D-xylulose 5-phosphate + NADPH + H+ (R05688, EC 1.1.1.267). Catalysed by 1-deoxy-D-xylulose-5-phosphate reductoisomerase: dxr (BZ20_3166).
(3) 2-C-Methyl-D-erythritol 4-phosphate <=> 4-(Cytidine 5'-diphospho)-2-C-methyl-D-erythritol. 2-C-Methyl-D-erythritol 4-phosphate + CTP <=> 4-(Cytidine 5'-diphospho)-2-C-methyl-D-erythritol + Diphosphate (R05633, EC 2.7.7.60). Catalysed by 2-C-methyl-D-erythritol 4-phosphate cytidylyltransferase: ispD (BZ20_1315).
(4) 4-(Cytidine 5'-diphospho)-2-C-methyl-D-erythritol <=> 2-Phospho-4-(cytidine 5'-diphospho)-2-C-methyl-D-erythritol. 4-(Cytidine 5'-diphospho)-2-C-methyl-D-erythritol + ATP <=> 2-Phospho-4-(cytidine 5'-diphospho)-2-C-methyl-D-erythritol + ADP (R05634, EC 2.7.1.148). Catalysed by 4-diphosphocytidyl-2-C-methyl-D-erythritol kinase: ispE (BZ20_111).
(5) 2-Phospho-4-(cytidine 5'-diphospho)-2-C-methyl-D-erythritol <=> 2-C-Methyl-D-erythritol 2,4-cyclodiphosphate. 2-Phospho-4-(cytidine 5'-diphospho)-2-C-methyl-D-erythritol <=> 2-C-Methyl-D-erythritol 2,4-cyclodiphosphate + CMP (R05637, EC 4.6.1.12). Catalysed by 2-C-methyl-D-erythritol 2,4-cyclodiphosphate synthase: ispF (BZ20_1314).
(6) 2-C-Methyl-D-erythritol 2,4-cyclodiphosphate <=> 1-Hydroxy-2-methyl-2-butenyl 4-diphosphate. 2-C-Methyl-D-erythritol 2,4-cyclodiphosphate + 2 Reduced ferredoxin <=> 1-Hydroxy-2-methyl-2-butenyl 4-diphosphate + H2O + 2 Oxidized ferredoxin (R08689, EC 1.17.7.1). Catalysed by (E)-4-hydroxy-3-methylbut-2-enyl-diphosphate synthase: ispG (BZ20_3367). Alternatively: 1-Hydroxy-2-methyl-2-butenyl 4-diphosphate + H2O + Oxidized flavodoxin <=> 2-C-Methyl-D-erythritol 2,4-cyclodiphosphate + Reduced flavodoxin (R10859, EC 1.17.7.3). Catalysed by (E)-4-hydroxy-3-methylbut-2-enyl-diphosphate synthase: ispG.
(7) 1-Hydroxy-2-methyl-2-butenyl 4-diphosphate <=> Isopentenyl diphosphate. 1-Hydroxy-2-methyl-2-butenyl 4-diphosphate + 2 Reduced ferredoxin + 2 H+ <=> Isopentenyl diphosphate + 2 Oxidized ferredoxin + H2O (R05884, EC 1.17.7.4). Catalysed by 4-hydroxy-3-methylbut-2-en-1-yl diphosphate reductase: ispH (BZ20_1473).
(8) Isopentenyl diphosphate <=> Dimethylallyl diphosphate. Reaction R01123. No gene is listed for this step.

Pimeloyl-ACP biosynthesis, BioC-BioH pathway, malonyl-ACP => pimeloyl-ACP (module M00572, partly present):
(1) Malonyl-[acyl-carrier protein] <=> Malonyl-[acp] methyl ester. S-Adenosyl-L-methionine + Malonyl-[acyl-carrier protein] <=> S-Adenosyl-L-homocysteine + Malonyl-[acp] methyl ester (R09543, EC 2.1.1.197). Catalysed by malonyl-CoA O-methyltransferase: bioC (BZ20_810).
(2) Malonyl-[acp] methyl ester <=> 3-Ketoglutaryl-[acp] methyl ester. Malonyl-[acp] methyl ester + Malonyl-[acyl-carrier protein] <=> 3-Ketoglutaryl-[acp] methyl ester + CO2 + Acyl-carrier protein (R10115, EC 2.3.1.179, 2.3.1.41). Catalysed by 3-oxoacyl-[acyl-carrier-protein] synthase I: fabB, BZ20_496; 3-oxoacyl-[acyl-carrier-protein] synthase II: fabF.
(3) 3-Ketoglutaryl-[acp] methyl ester <=> 3-Hydroxyglutaryl-[acp] methyl ester. 3-Ketoglutaryl-[acp] methyl ester + NADPH + H+ <=> 3-Hydroxyglutaryl-[acp] methyl ester + NADP+ (R10116, EC 1.1.1.100). Catalysed by 3-oxoacyl-[acyl-carrier protein] reductase: fabG, BZ20_495.
(4) 3-Hydroxyglutaryl-[acp] methyl ester <=> Enoylglutaryl-[acp] methyl ester. 3-Hydroxyglutaryl-[acp] methyl ester <=> Enoylglutaryl-[acp] methyl ester + H2O (R10117, EC 4.2.1.59). Catalysed by 3-hydroxyacyl-[acyl-carrier-protein] dehydratase: fabZ, BZ20_497.
(5) Enoylglutaryl-[acp] methyl ester <=> Glutaryl-[acp] methyl ester. Reaction R10118. No gene is listed for this step.
(6) Glutaryl-[acp] methyl ester <=> 3-Ketopimeloyl-[acp] methyl ester. Glutaryl-[acp] methyl ester + Malonyl-[acyl-carrier protein] <=> 3-Ketopimeloyl-[acp] methyl ester + CO2 + Acyl-carrier protein (R10119, EC 2.3.1.179, 2.3.1.41). Catalysed by 3-oxoacyl-[acyl-carrier-protein] synthase I: fabB, BZ20_496; 3-oxoacyl-[acyl-carrier-protein] synthase II: fabF.
(7) 3-Ketopimeloyl-[acp] methyl ester <=> 3-Hydroxypimeloyl-[acp] methyl ester. 3-Ketopimeloyl-[acp] methyl ester + NADPH + H+ <=> 3-Hydroxypimeloyl-[acp] methyl ester + NADP+ (R10120, EC 1.1.1.100). Catalysed by 3-oxoacyl-[acyl-carrier protein] reductase: fabG, BZ20_495.
(8) 3-Hydroxypimeloyl-[acp] methyl ester <=> Enoylpimeloyl-[acp] methyl ester. 3-Hydroxypimeloyl-[acp] methyl ester <=> Enoylpimeloyl-[acp] methyl ester + H2O (R10121, EC 4.2.1.59). Catalysed by 3-hydroxyacyl-[acyl-carrier-protein] dehydratase: fabZ, BZ20_497.
(9) Enoylpimeloyl-[acp] methyl ester <=> Pimeloyl-[acyl-carrier protein] methyl ester. Reaction R10122. No gene is listed for this step.
(10) Pimeloyl-[acyl-carrier protein] methyl ester <=> Pimeloyl-[acyl-carrier protein]. Pimeloyl-[acyl-carrier protein] methyl ester + H2O <=> Pimeloyl-[acyl-carrier protein] + Methanol (R09725, EC 3.1.1.85). Catalysed by pimeloyl-[acyl-carrier protein] methyl ester esterase: bioH (BZ20_2323).

Methylcitrate cycle (module M00982, partly present):
(1) Oxaloacetate + Propanoyl-CoA <=> 2-Methylcitrate. Reaction R00931. No gene is listed for this step.
(2) 2-Methylcitrate <=> 2-Methyl-trans-aconitate. Reaction R11263. No gene is listed for this step.
(3) 2-Methyl-trans-aconitate <=> (Z)-But-2-ene-1,2,3-tricarboxylate. Reaction R11264. No gene is listed for this step.
(4) (Z)-But-2-ene-1,2,3-tricarboxylate <=> (2S,3R)-3-Hydroxybutane-1,2,3-tricarboxylate. (2S,3R)-3-Hydroxybutane-1,2,3-tricarboxylate <=> (Z)-But-2-ene-1,2,3-tricarboxylate + H2O (R04425, EC 4.2.1.99). Catalysed by aconitate hydratase 2 / 2-methylisocitrate dehydratase: acnB; aconitate hydratase A / 2-methylisocitrate dehydratase: acnA.
(5) (2S,3R)-3-Hydroxybutane-1,2,3-tricarboxylate <=> Succinate. (2S,3R)-3-Hydroxybutane-1,2,3-tricarboxylate <=> Pyruvate + Succinate (R00409, EC 4.1.3.30). Catalysed by isocitrate/methylisocitrate lyase: aceA.
(6) Succinate <=> Fumarate. Reaction R02164 (sdhA, sdhB, sdhC, sdhD, frdA, frdB, frdC, frdD), as in step 8 of module M00009.
(7) Fumarate <=> (S)-Malate. Reaction R01082 (fumA, fumC), as in step 9 of module M00009.
(8) (S)-Malate <=> Oxaloacetate. Reaction R00342 (mdh), as in step 10 of module M00009.

Adenine ribonucleotide degradation, AMP => Urate (module M00958, partly present):
(1) AMP <=> IMP. Reaction R00181. No gene is listed for this step.
(2) IMP <=> Inosine. IMP + H2O <=> Inosine + Orthophosphate (R01126, EC 3.1.3.5, 3.1.3.-). Catalysed by 5'-nucleotidase: BZ20_905; 5'/3'-nucleotidase: surE (BZ20_1312); 5'-nucleotidase / UDP-sugar diphosphatase: BZ20_1026; GMP/IMP 5'-nucleotidase: BZ20_2335.
(3) From the substrate of step 1: AMP <=> Adenosine. AMP + H2O <=> Adenosine + Orthophosphate (R00183, EC 3.1.3.5). Catalysed by 5'-nucleotidase: BZ20_905; 5'/3'-nucleotidase: surE; 5'-nucleotidase / UDP-sugar diphosphatase: BZ20_1026.
(4) Adenosine <=> Inosine. Adenosine + H2O <=> Inosine + Ammonia (R01560, EC 3.5.4.4). Catalysed by purine-nucleoside/S-methyl-5'-thioadenosine phosphorylase / adenosine deaminase: BZ20_1204.
(5) Inosine <=> Hypoxanthine. Inosine + Orthophosphate <=> Hypoxanthine + alpha-D-Ribose 1-phosphate (R01863, EC 2.4.2.1). Catalysed by purine-nucleoside phosphorylase: xapA (BZ20_791); purine-nucleoside phosphorylase: deoD (BZ20_1514); purine-nucleoside/S-methyl-5'-thioadenosine phosphorylase / adenosine deaminase: BZ20_1204; purine/pyrimidine-nucleoside phosphorylase: BZ20_1134.
(6) Hypoxanthine <=> Xanthine. Reaction R01768 or R01769. No gene is listed for this step.
(7) Xanthine <=> Urate. Reaction R02103 or R02107. No gene is listed for this step.

GABA (gamma-Aminobutyrate) shunt (module M00027, partly present):
(1) L-Glutamate <=> 4-Aminobutanoate. Reaction R00261. No gene is listed for this step.
(2) 4-Aminobutanoate <=> Succinate semialdehyde. 4-Aminobutanoate + 2-Oxoglutarate <=> Succinate semialdehyde + L-Glutamate (R01648, EC 2.6.1.19). Catalysed by 4-aminobutyrate aminotransferase: gabT (BZ20_3397).
(3) Succinate semialdehyde <=> Succinate. Succinate semialdehyde + NAD+ + H2O <=> Succinate + NADH + H+ (R00713, EC 1.2.1.16). Catalysed by succinate-semialdehyde dehydrogenase / glutarate-semialdehyde dehydrogenase: BZ20_2570, gabD (BZ20_659). Alternatively: Succinate semialdehyde + NADP+ + H2O <=> Succinate + NADPH + H+ (R00714, EC 1.2.1.16, 1.2.1.79). Catalysed by succinate-semialdehyde dehydrogenase / glutarate-semialdehyde dehydrogenase: BZ20_2570, gabD.

C1-unit interconversion, prokaryotes (module M00140, partly present):
(1) Tetrahydrofolate <=> 5,10-Methylenetetrahydrofolate. 5,10-Methylenetetrahydrofolate + Glycine + H2O <=> Tetrahydrofolate + L-Serine (R00945, EC 2.1.2.1). Catalysed by glycine hydroxymethyltransferase: BZ20_3341.
(2) 5,10-Methylenetetrahydrofolate <=> 5,10-Methenyltetrahydrofolate. 5,10-Methylenetetrahydrofolate + NADP+ <=> 5,10-Methenyltetrahydrofolate + NADPH (R01220, EC 1.5.1.5). Catalysed by methylenetetrahydrofolate dehydrogenase (NADP+) / methenyltetrahydrofolate cyclohydrolase: folD (BZ20_1005).
(3) 5,10-Methenyltetrahydrofolate <=> 10-Formyltetrahydrofolate. 5,10-Methenyltetrahydrofolate + H2O <=> 10-Formyltetrahydrofolate + H+ (R01655, EC 3.5.4.9). Catalysed by methylenetetrahydrofolate dehydrogenase (NADP+) / methenyltetrahydrofolate cyclohydrolase: folD.
(4) 10-Formyltetrahydrofolate <=> Tetrahydrofolate. Reaction R00943. No gene is listed for this step.

Isoleucine biosynthesis, pyruvate => 2-oxobutanoate (module M00535, partly present):
(1) Pyruvate <=> (R)-2-Methylmalate. Reaction R07399. No gene is listed for this step.
(2) (R)-2-Methylmalate <=> 2-Methylmaleate. (R)-2-Methylmalate <=> 2-Methylmaleate + H2O (R03896, EC 4.2.1.35). Catalysed by 3-isopropylmalate/(R)-2-methylmalate dehydratase large subunit: leuC; 3-isopropylmalate/(R)-2-methylmalate dehydratase small subunit: leuD.
(3) 2-Methylmaleate <=> D-erythro-3-Methylmalate. 2-Methylmaleate + H2O <=> D-erythro-3-Methylmalate (R03898, EC 4.2.1.35). Catalysed by 3-isopropylmalate/(R)-2-methylmalate dehydratase large subunit: leuC; 3-isopropylmalate/(R)-2-methylmalate dehydratase small subunit: leuD.
(4) D-erythro-3-Methylmalate <=> 2-Oxobutanoate. 2-Oxobutanoate + CO2 + NADH + H+ <=> D-erythro-3-Methylmalate + NAD+ (R00994, EC 1.1.1.85). Catalysed by 3-isopropylmalate dehydrogenase: leuB.

Ascorbate degradation, ascorbate => D-xylulose-5P (module M00550, partly present):
(1) Ascorbate <=> L-Ascorbate 6-phosphate. Protein N(pi)-phospho-L-histidine + Ascorbate <=> Protein histidine + L-Ascorbate 6-phosphate (R07671, EC 2.7.1.194). Catalysed by ascorbate PTS system EIIA or EIIAB component: ptsN1 (BZ20_3610); ascorbate PTS system EIIB component: BZ20_3609; ascorbate PTS system EIIC component: BZ20_3608.
(2) L-Ascorbate 6-phosphate <=> 3-Dehydro-L-gulonate 6-phosphate. Reaction R07677. No gene is listed for this step.
(3) 3-Dehydro-L-gulonate 6-phosphate <=> L-Xylulose 5-phosphate. Reaction R07125. No gene is listed for this step.
(4) L-Xylulose 5-phosphate <=> L-Ribulose 5-phosphate. L-Ribulose 5-phosphate <=> L-Xylulose 5-phosphate (R03244, EC 5.1.3.22). Catalysed by L-ribulose-5-phosphate 3-epimerase: BZ20_1260.
(5) L-Ribulose 5-phosphate <=> D-Xylulose 5-phosphate (R05850, EC 5.1.3.4). Catalysed by L-ribulose-5-phosphate 4-epimerase: araD (BZ20_1254), araD (BZ20_4098).

Cysteine biosynthesis, methionine => cysteine (module M00609, partly present):
(1) L-Methionine <=> S-Adenosyl-L-methionine. Reaction R00177 (metK), as in step 1 of module M00034.
(2) S-Adenosyl-L-methionine <=> S-Adenosyl-L-homocysteine. Reaction R10404. No gene is listed for this step.
(3) S-Adenosyl-L-homocysteine <=> S-Ribosyl-L-homocysteine. S-Adenosyl-L-homocysteine + H2O <=> S-Ribosyl-L-homocysteine + Adenine (R00194, EC 3.2.2.9). Catalysed by adenosylhomocysteine nucleosidase: mtnN.
(4) S-Ribosyl-L-homocysteine <=> L-Homocysteine. S-Ribosyl-L-homocysteine <=> (S)-4,5-Dihydroxypentane-2,3-dione + L-Homocysteine (R01291, EC 4.4.1.21). Catalysed by S-ribosylhomocysteine lyase: luxS (BZ20_1223).
(5) L-Homocysteine <=> L-Cystathionine. Reaction R10305. No gene is listed for this step.
(6) L-Cystathionine <=> L-Cysteine. Reaction R01001. No gene is listed for this step.

Thiamine salvage pathway, HMP/HET => TMP (module M00899, partly present):
(1) 5-(2-Hydroxyethyl)-4-methylthiazole <=> 4-Methyl-5-(2-phosphooxyethyl)thiazole. Reaction R04448. No gene is listed for this step.
(2) New starting compound: 4-Amino-5-hydroxymethyl-2-methylpyrimidine <=> 4-Amino-2-methyl-5-(phosphooxymethyl)pyrimidine. ATP + 4-Amino-5-hydroxymethyl-2-methylpyrimidine <=> ADP + 4-Amino-2-methyl-5-(phosphooxymethyl)pyrimidine (R03471, EC 2.7.1.49). Catalysed by hydroxymethylpyrimidine/phosphomethylpyrimidine kinase: thiD.
(3) 4-Amino-2-methyl-5-(phosphooxymethyl)pyrimidine <=> 4-Amino-5-hydroxymethyl-2-methylpyrimidine diphosphate. Reaction R04509 (thiD), as in step 7 of module M00127.
(4) 4-Amino-5-hydroxymethyl-2-methylpyrimidine diphosphate + 4-Methyl-5-(2-phosphooxyethyl)thiazole <=> Thiamin monophosphate. 4-Amino-5-hydroxymethyl-2-methylpyrimidine diphosphate + 4-Methyl-5-(2-phosphooxyethyl)thiazole <=> Diphosphate + Thiamin monophosphate (R03223, EC 2.5.1.3). Catalysed by thiamine-phosphate pyrophosphorylase: thiE.

C10-C20 isoprenoid biosynthesis, bacteria (module M00364, partly present):
(1) Dimethylallyl diphosphate + Isopentenyl diphosphate <=> Geranyl diphosphate. Dimethylallyl diphosphate + Isopentenyl diphosphate <=> Diphosphate + Geranyl diphosphate (R01658, EC 2.5.1.1). Catalysed by farnesyl diphosphate synthase: ispA (BZ20_1105).
(2) Geranyl diphosphate + Isopentenyl diphosphate <=> trans,trans-Farnesyl diphosphate. Geranyl diphosphate + Isopentenyl diphosphate <=> Diphosphate + trans,trans-Farnesyl diphosphate (R02003, EC 2.5.1.10). Catalysed by farnesyl diphosphate synthase: ispA.
(3) trans,trans-Farnesyl diphosphate + Isopentenyl diphosphate <=> Geranylgeranyl diphosphate. Reaction R02061. No gene is listed for this step.

Staphylopine biosynthesis, L-histidine => staphylopine (module M00949, partly present):
(1) L-Histidine <=> D-Histidine. Reaction R12313. No gene is listed for this step.
(2) D-Histidine <=> (2S)-2-Amino-4-{[(1R)-1-carboxy-2-(1H-imidazol-4-yl)ethyl]amino}butanoate. S-Adenosyl-L-methionine + D-Histidine <=> (2S)-2-Amino-4-{[(1R)-1-carboxy-2-(1H-imidazol-4-yl)ethyl]amino}butanoate + 5'-Methylthioadenosine (R12341, EC 2.5.1.152). Catalysed by histidine 2-aminobutanoyltransferase: BZ20_607.
(3) (2S)-2-Amino-4-{[(1R)-1-carboxy-2-(1H-imidazol-4-yl)ethyl]amino}butanoate <=> Staphylopine. Staphylopine + NADP+ + H2O <=> (2S)-2-Amino-4-{[(1R)-1-carboxy-2-(1H-imidazol-4-yl)ethyl]amino}butanoate + Pyruvate + NADPH + H+ (R12237, EC 1.5.1.52). Catalysed by staphylopine/pseudopaline/yersinopine dehydrogenase: BZ20_606.

Guanine ribonucleotide degradation, GMP => Urate (module M00959, partly present):
(1) GMP <=> Guanosine. GMP + H2O <=> Guanosine + Orthophosphate (R01227, EC 3.1.3.5, 3.1.3.-). Catalysed by 5'-nucleotidase: BZ20_905; 5'/3'-nucleotidase: surE; 5'-nucleotidase / UDP-sugar diphosphatase: BZ20_1026; GMP/IMP 5'-nucleotidase: BZ20_2335.
(2) Guanosine <=> Guanine. Guanosine + Orthophosphate <=> Guanine + alpha-D-Ribose 1-phosphate (R02147, EC 2.4.2.1). Catalysed by purine-nucleoside phosphorylase: xapA; purine-nucleoside phosphorylase: deoD; purine-nucleoside/S-methyl-5'-thioadenosine phosphorylase / adenosine deaminase: BZ20_1204; purine/pyrimidine-nucleoside phosphorylase: BZ20_1134.
(3) Guanine <=> Xanthine. Reaction R01676. No gene is listed for this step.
(4) Xanthine <=> Urate. Reaction R02103 or R02107. No gene is listed for this step.

GDP-Man biosynthesis, Fru-6P => GDP-Man (module M01000, partly present):
(1) D-Fructose 6-phosphate <=> D-Mannose 6-phosphate. D-Mannose 6-phosphate <=> D-Fructose 6-phosphate (R00772, EC 5.3.1.8). Catalysed by mannose-6-phosphate isomerase: manA (BZ20_4067).
(2) D-Mannose 6-phosphate <=> D-Mannose 1-phosphate (R01818, EC 5.4.2.8). Catalysed by phosphomannomutase: BZ20_3689.
(3) D-Mannose 1-phosphate <=> GDP-mannose. Reaction R00885. No gene is listed for this step.

GDP-D-Rha biosynthesis, GDP-Man => GDP-D-Rha (module M01018, partly present):
(1) GDP-mannose <=> GDP-4-dehydro-6-deoxy-D-mannose. Reaction R00888. No gene is listed for this step.
(2) GDP-4-dehydro-6-deoxy-D-mannose <=> GDP-6-deoxy-D-mannose. GDP-6-deoxy-D-mannose + NAD+ <=> GDP-4-dehydro-6-deoxy-D-mannose + NADH + H+ (R03397, EC 1.1.1.281). Catalysed by GDP-4-dehydro-6-deoxy-D-mannose reductase: BZ20_1036. Alternatively: GDP-6-deoxy-D-mannose + NADP+ <=> GDP-4-dehydro-6-deoxy-D-mannose + NADPH + H+ (R03399, EC 1.1.1.281). Catalysed by GDP-4-dehydro-6-deoxy-D-mannose reductase: BZ20_1036.

Further reactions:
  3-Oxopropanoate <=> 3-Hydroxypropanoate. 3-Hydroxypropanoate + NADP+ <=> 3-Oxopropanoate + NADPH + H+ (R09289, EC 1.1.1.-). Catalysed by 3-hydroxy acid dehydrogenase / malonic semialdehyde reductase: ydfG (BZ20_4056).
  3-Hydroxypropionyl-CoA <=> Propenoyl-CoA. 3-Hydroxypropionyl-CoA <=> Propenoyl-CoA + H2O (R03045, EC 4.2.1.17). Catalysed by 3-hydroxyacyl-CoA dehydrogenase / enoyl-CoA hydratase / 3-hydroxybutyryl-CoA epimerase: fadJ; 3-hydroxyacyl-CoA dehydrogenase / enoyl-CoA hydratase / 3-hydroxybutyryl-CoA epimerase / enoyl-CoA isomerase: fadB.
  Propenoyl-CoA <=> Propanoyl-CoA. Propanoyl-CoA + NADP+ <=> Propenoyl-CoA + NADPH + H+ (R00919, EC 1.3.1.-). Catalysed by acrylyl-CoA reductase (NADPH): BZ20_2548.
  (3S)-Citramalyl-CoA <=> Acetyl-CoA + Pyruvate (R00237, EC 4.1.3.25). Catalysed by (S)-citramalyl-CoA lyase: BZ20_192.
  2-Hydroxymuconate <=> gamma-Oxalocrotonate (R03966, EC 5.3.2.6). Catalysed by 4-oxalocrotonate tautomerase: dmpI (BZ20_2262).
  Acetaldehyde <=> Acetyl-CoA. Acetaldehyde + CoA + NAD+ <=> Acetyl-CoA + NADH + H+ (R00228, EC 1.2.1.10). Catalysed by acetaldehyde dehydrogenase / alcohol dehydrogenase: adhE (BZ20_6).
  2-Hydroxy-5-methyl-cis,cis-muconate <=> 2-Oxo-5-methyl-cis-muconate (R05389, EC 5.3.2.6). Catalysed by 4-oxalocrotonate tautomerase: dmpI.
  3-Oxo-OPC8-CoA <=> OPC6-CoA. OPC6-CoA + Acetyl-CoA <=> CoA + 3-Oxo-OPC8-CoA (R07891, EC 2.3.1.16). Catalysed by acetyl-CoA acyltransferase: fadA, fadI.
  3-Oxo-OPC6-CoA <=> OPC4-CoA. OPC4-CoA + Acetyl-CoA <=> CoA + 3-Oxo-OPC6-CoA (R07895, EC 2.3.1.16). Catalysed by acetyl-CoA acyltransferase: fadA, fadI.
  3-Oxo-OPC4-CoA <=> (+)-7-Isojasmonic acid CoA. (+)-7-Isojasmonic acid CoA + Acetyl-CoA <=> CoA + 3-Oxo-OPC4-CoA (R07899, EC 2.3.1.16). Catalysed by acetyl-CoA acyltransferase: fadA, fadI.
  2-Oxoglutarate <=> L-Glutamate. L-Glutamate + NADP+ + H2O <=> 2-Oxoglutarate + Ammonia + NADPH + H+ (R00248, EC 1.4.1.13, 1.4.1.4). Catalysed by glutamate dehydrogenase (NADP+): gdhA (BZ20_2279); glutamate synthase (NADPH) large chain: BZ20_2615; glutamate synthase (NADPH) small chain: BZ20_2614.
  Acetoacetyl-CoA + Acetyl-CoA <=> (S)-3-Hydroxy-3-methylglutaryl-CoA. (S)-3-Hydroxy-3-methylglutaryl-CoA + CoA <=> Acetyl-CoA + H2O + Acetoacetyl-CoA (R01978, EC 2.3.3.10). Catalysed by hydroxymethylglutaryl-CoA synthase: BZ20_494.
  trans-Anhydromevalonate 5-phosphate <=> Isopentenyl phosphate. trans-Anhydromevalonate 5-phosphate <=> Isopentenyl phosphate + CO2 (R12895, EC 4.1.1.126). Catalysed by flavin prenyltransferase: BZ20_3599.
  5-Oxopentanoate <=> Glutarate. 5-Oxopentanoate + NAD+ + H2O <=> Glutarate + NADH + H+ (R02401, EC 1.2.1.20). Catalysed by succinate-semialdehyde dehydrogenase / glutarate-semialdehyde dehydrogenase: BZ20_2570, gabD.
  L-Lysine <=> D-Lysine (R00460, EC 5.1.1.10). Catalysed by amino-acid racemase: BZ20_3585; amino-acid racemase: alr (BZ20_3811).
  L-2-Aminoadipate <=> 2-Oxoadipate. L-2-Aminoadipate + 2-Oxoglutarate <=> 2-Oxoadipate + L-Glutamate (R01939, EC 2.6.1.39). Catalysed by 2-aminoadipate transaminase: BZ20_184.
  2-Oxoadipate <=> (R)-2-Hydroxyglutarate. 2-Oxoadipate + Oxygen <=> (R)-2-Hydroxyglutarate + CO2 (R13011, EC 1.13.11.93). Catalysed by 2-oxoadipate dioxygenase/decarboxylase: BZ20_553.
  (R)-2-Hydroxyglutarate <=> 2-Oxoglutarate (R13036, EC 1.1.-.-). Catalysed by (R)-2-hydroxyglutarate dehydrogenase: BZ20_3927.
  Hydroxypyruvate <=> D-Glycerate. D-Glycerate + NAD+ <=> Hydroxypyruvate + NADH + H+ (R01388, EC 1.1.1.81). Catalysed by glyoxylate/hydroxypyruvate/2-ketogluconate reductase: BZ20_2177.
  D-Glycerate <=> 2-Phospho-D-glycerate. D-Glycerate + ATP <=> 2-Phospho-D-glycerate + ADP (R08572, EC 2.7.1.165). Catalysed by glycerate 2-kinase: BZ20_2271.
  2-Phosphoglycolate <=> Glycolate. 2-Phosphoglycolate + H2O <=> Glycolate + Orthophosphate (R01334, EC 3.1.3.18). Catalysed by phosphoglycolate phosphatase: gph (BZ20_2350).
  Glyoxylate + L-Glutamate <=> 2-Oxoglutarate + Glycine. Glycine + 2-Oxoglutarate <=> Glyoxylate + L-Glutamate (R00372, EC 2.6.1.-). Catalysed by 2-aminoadipate transaminase: BZ20_184.
  Glyoxylate <=> Glycine. L-Alanine + Glyoxylate <=> Pyruvate + Glycine (R00369, EC 2.6.1.-). Catalysed by 2-aminoadipate transaminase: BZ20_184.
  Hydroxypyruvate <=> D-Glycerate. D-Glycerate + NADP+ <=> Hydroxypyruvate + NADPH + H+ (R01392, EC 1.1.1.79, 1.1.1.81). Catalysed by glyoxylate/hydroxypyruvate/2-ketogluconate reductase: BZ20_2177.
  Uridine <=> alpha-D-Ribose 1-phosphate. Uridine + Orthophosphate <=> Uracil + alpha-D-Ribose 1-phosphate (R01876, EC 2.4.2.2, 2.4.2.3). Catalysed by uridine phosphorylase: udp (BZ20_1874); purine/pyrimidine-nucleoside phosphorylase: BZ20_1134.
